One subsystem of AGORA2 Bacillus atrophaeus BACI051 N, a genome-scale metabolic model of Bacillus atrophaeus BACI051 N, version 2.01: 3 reactions and 4 genes.

1. Acetyl-CoA:cortisol O-acetyltransferase
   Acetyl-CoA + cortisol <-> CoA + Hydrocortisone acetate  (cytosol)
   Genes: WP_003328310.1

2. 3alpha,7alpha,24-trihydroxy-5beta-cholestanoyl-CoA oxidoreductase (NAD)
   25(S)-trihydroxycoprostanoyl-CoA + NAD+ <-> 3a,7a-Dihydroxy-5b-24-oxocholestanoyl-CoA + H+ + NADH  (cytosol)
   Genes: WP_003327006.1 or BAC51N_RS07615

3. cholesterol ester acylhydrolase
   H2O + cholesterol ester <-> R total 2 position + cholesterol + H+  (cytosol)
   Genes: BAC51N_RS07450

Genes: WP_003328310.1, WP_003327006.1, BAC51N_RS07615, BAC51N_RS07450

Subsystem: Steroid metabolism